Biosynthesis of secondary metabolites - Novibacillus thermophilus (part 1 of 2)
KEGG pathway ntr01110
Organism: Novibacillus thermophilus (Prokaryotes > Bacteria > Bacilli > Novibacillus)
Projected from a reference pathway through KEGG orthologs, so not all of it need apply to this organism.
Class: Pathway map

[Threonine biosynthesis, aspartate => homoserine => threonine (module M00018, complete in this genome)]
(1) L-Aspartate <=> 4-Phospho-L-aspartate. ATP + L-Aspartate <=> ADP + 4-Phospho-L-aspartate (R00480, EC 2.7.2.4). Catalysed by aspartate kinase: B0W44_11650, B0W44_14875.
(2) 4-Phospho-L-aspartate <=> L-Aspartate 4-semialdehyde. L-Aspartate 4-semialdehyde + Orthophosphate + NADP+ <=> 4-Phospho-L-aspartate + NADPH + H+ (R02291, EC 1.2.1.11). Catalysed by aspartate-semialdehyde dehydrogenase: B0W44_14880.
(3) L-Aspartate 4-semialdehyde <=> L-Homoserine. L-Homoserine + NAD+ <=> L-Aspartate 4-semialdehyde + NADH + H+ (R01773, EC 1.1.1.3). Catalysed by homoserine dehydrogenase: B0W44_04850, B0W44_14595. Alternatively: L-Homoserine + NADP+ <=> L-Aspartate 4-semialdehyde + NADPH + H+ (R01775, EC 1.1.1.3). Catalysed by homoserine dehydrogenase: B0W44_04850, B0W44_14595.
(4) L-Homoserine <=> O-Phospho-L-homoserine. ATP + L-Homoserine <=> ADP + O-Phospho-L-homoserine (R01771, EC 2.7.1.39). Catalysed by homoserine kinase: B0W44_04860, B0W44_04865.
(5) O-Phospho-L-homoserine <=> L-Threonine. O-Phospho-L-homoserine + H2O <=> L-Threonine + Orthophosphate (R01466, EC 4.2.3.1). Catalysed by threonine synthase: B0W44_04855.

[Pantothenate biosynthesis, valine/L-aspartate => pantothenate (module M00119, complete in this genome)]
(1) L-Valine <=> 3-Methyl-2-oxobutanoic acid. L-Valine + 2-Oxoglutarate <=> 3-Methyl-2-oxobutanoic acid + L-Glutamate (R01214, EC 2.6.1.42). Catalysed by branched-chain amino acid aminotransferase: B0W44_04875.
(2) 3-Methyl-2-oxobutanoic acid <=> 2-Dehydropantoate. 5,10-Methylenetetrahydrofolate + 3-Methyl-2-oxobutanoic acid + H2O <=> Tetrahydrofolate + 2-Dehydropantoate (R01226, EC 2.1.2.11). Catalysed by 3-methyl-2-oxobutanoate hydroxymethyltransferase: B0W44_14220.
(3) 2-Dehydropantoate <=> (R)-Pantoate. (R)-Pantoate + NADP+ <=> 2-Dehydropantoate + NADPH + H+ (R02472, EC 1.1.1.169). Catalysed by 2-dehydropantoate 2-reductase: B0W44_17410.
(4) New starting compound: L-Aspartate <=> beta-Alanine. L-Aspartate <=> beta-Alanine + CO2 (R00489, EC 4.1.1.11). Catalysed by aspartate 1-decarboxylase: B0W44_14230.
(5) (R)-Pantoate + beta-Alanine <=> Pantothenate. ATP + (R)-Pantoate + beta-Alanine <=> AMP + Diphosphate + Pantothenate (R02473, EC 6.3.2.1). Catalysed by pantoate--beta-alanine ligase: B0W44_14225.

[Leucine biosynthesis, 2-oxoisovalerate => 2-oxoisocaproate (module M00432, complete in this genome)]
(1) 3-Methyl-2-oxobutanoic acid + Acetyl-CoA <=> alpha-Isopropylmalate. alpha-Isopropylmalate + CoA <=> Acetyl-CoA + 3-Methyl-2-oxobutanoic acid + H2O (R01213, EC 2.3.3.13). Catalysed by 2-isopropylmalate synthase: B0W44_02955, B0W44_03075.
(2) alpha-Isopropylmalate <=> (2R,3S)-3-Isopropylmalate. alpha-Isopropylmalate <=> 2-Isopropylmaleate + H2O (R03968, EC 4.2.1.33). Catalysed by 3-isopropylmalate/(R)-2-methylmalate dehydratase large subunit: B0W44_02885; 3-isopropylmalate/(R)-2-methylmalate dehydratase small subunit: B0W44_02890. Then: (2R,3S)-3-Isopropylmalate <=> 2-Isopropylmaleate + H2O (R04001, EC 4.2.1.33). Catalysed by 3-isopropylmalate/(R)-2-methylmalate dehydratase large subunit: B0W44_02885; 3-isopropylmalate/(R)-2-methylmalate dehydratase small subunit: B0W44_02890.
(3) (2R,3S)-3-Isopropylmalate => 4-Methyl-2-oxopentanoate. (2R,3S)-3-Isopropylmalate + NAD+ <=> (2S)-2-Isopropyl-3-oxosuccinate + NADH + H+ (R04426, EC 1.1.1.85). Catalysed by 3-isopropylmalate dehydrogenase: B0W44_03080. Then: 4-Methyl-2-oxopentanoate + CO2 <=> (2S)-2-Isopropyl-3-oxosuccinate (R01652). Non-enzymatic.

[dTDP-L-Rha biosynthesis, Glc-1P => dTDP-L-Rha (module M00793, complete in this genome)]
(1) D-Glucose 1-phosphate <=> dTDP-glucose. dTTP + D-Glucose 1-phosphate <=> Diphosphate + dTDP-glucose (R02328, EC 2.7.7.24). Catalysed by glucose-1-phosphate thymidylyltransferase: B0W44_01510, B0W44_14400.
(2) dTDP-glucose <=> dTDP-4-oxo-6-deoxy-D-glucose. dTDP-glucose <=> dTDP-4-oxo-6-deoxy-D-glucose + H2O (R06513, EC 4.2.1.46). Catalysed by dTDP-glucose 4,6-dehydratase: B0W44_01515.
(3) dTDP-4-oxo-6-deoxy-D-glucose <=> dTDP-4-dehydro-beta-L-rhamnose (R06514, EC 5.1.3.13). Catalysed by dTDP-4-dehydrorhamnose 3,5-epimerase: B0W44_14410.
(4) dTDP-4-dehydro-beta-L-rhamnose <=> dTDP-L-rhamnose. dTDP-L-rhamnose + NADP+ <=> dTDP-4-dehydro-beta-L-rhamnose + NADPH + H+ (R02777, EC 1.1.1.133). Catalysed by dTDP-4-dehydrorhamnose reductase: B0W44_14405.

[Cysteine biosynthesis, serine => cysteine (module M00021, complete in this genome)]
(1) L-Serine <=> O-Acetyl-L-serine. L-Serine + Acetyl-CoA <=> O-Acetyl-L-serine + CoA (R00586, EC 2.3.1.30). Catalysed by serine O-acetyltransferase: B0W44_00565.
(2) O-Acetyl-L-serine + Hydrogen sulfide <=> L-Cysteine. O-Acetyl-L-serine + Hydrogen sulfide <=> L-Cysteine + Acetate (R00897, EC 2.5.1.47). Catalysed by cysteine synthase: B0W44_00390.

[Valine/isoleucine biosynthesis, pyruvate => valine / 2-oxobutanoate => isoleucine (module M00019, partly present)]
(1) Pyruvate <=> (S)-2-Acetolactate. (S)-2-Acetolactate + CO2 <=> 2 Pyruvate (R00226, EC 2.2.1.6). Catalysed by acetolactate synthase I/III small subunit: B0W44_03065.
(2) (S)-2-Acetolactate <=> 3-Hydroxy-3-methyl-2-oxobutanoic acid (R05071, EC 1.1.1.86). Catalysed by ketol-acid reductoisomerase: B0W44_03070.
(3) 3-Hydroxy-3-methyl-2-oxobutanoic acid <=> (R)-2,3-Dihydroxy-3-methylbutanoate. (R)-2,3-Dihydroxy-3-methylbutanoate + NADP+ <=> 3-Hydroxy-3-methyl-2-oxobutanoic acid + NADPH + H+ (R04440, EC 1.1.1.86). Catalysed by ketol-acid reductoisomerase: B0W44_03070.
- Alternative to steps 2-3: (S)-2-Acetolactate => (R)-2,3-Dihydroxy-3-methylbutanoate. (R)-2,3-Dihydroxy-3-methylbutanoate + NADP+ <=> (S)-2-Acetolactate + NADPH + H+ (R04439, EC 1.1.1.86). Catalysed by ketol-acid reductoisomerase: B0W44_03070.
(4) (R)-2,3-Dihydroxy-3-methylbutanoate <=> 3-Methyl-2-oxobutanoic acid. (R)-2,3-Dihydroxy-3-methylbutanoate <=> 3-Methyl-2-oxobutanoic acid + H2O (R04441, EC 4.2.1.9). Catalysed by dihydroxy-acid dehydratase: B0W44_03055.
(5) 3-Methyl-2-oxobutanoic acid <=> L-Valine. Reaction R01214 (B0W44_04875), as in step 1 of module M00119.
(6) New starting compound: 2-Oxobutanoate <=> (S)-2-Aceto-2-hydroxybutanoate. Pyruvate + 2-Oxobutanoate <=> (S)-2-Aceto-2-hydroxybutanoate + CO2 (R08648, EC 2.2.1.6). Catalysed by acetolactate synthase I/III small subunit: B0W44_03065.
(7) (S)-2-Aceto-2-hydroxybutanoate <=> (R)-3-Hydroxy-3-methyl-2-oxopentanoate (R05069, EC 1.1.1.86). Catalysed by ketol-acid reductoisomerase: B0W44_03070.
(8) (R)-3-Hydroxy-3-methyl-2-oxopentanoate <=> (R)-2,3-Dihydroxy-3-methylpentanoate. (R)-2,3-Dihydroxy-3-methylpentanoate + NADP+ <=> (R)-3-Hydroxy-3-methyl-2-oxopentanoate + NADPH + H+ (R05068, EC 1.1.1.86). Catalysed by ketol-acid reductoisomerase: B0W44_03070.
(9) (R)-2,3-Dihydroxy-3-methylpentanoate <=> (S)-3-Methyl-2-oxopentanoic acid. (R)-2,3-Dihydroxy-3-methylpentanoate <=> (S)-3-Methyl-2-oxopentanoic acid + H2O (R05070, EC 4.2.1.9). Catalysed by dihydroxy-acid dehydratase: B0W44_03055.
(10) (S)-3-Methyl-2-oxopentanoic acid <=> L-Isoleucine. L-Isoleucine + 2-Oxoglutarate <=> (S)-3-Methyl-2-oxopentanoic acid + L-Glutamate (R02199, EC 2.6.1.42). Catalysed by branched-chain amino acid aminotransferase: B0W44_04875.

[Histidine biosynthesis, PRPP => histidine (module M00026, partly present)]
(1) 5-Phospho-alpha-D-ribose 1-diphosphate <=> 1-(5-Phospho-D-ribosyl)-ATP. 1-(5-Phospho-D-ribosyl)-ATP + Diphosphate <=> ATP + 5-Phospho-alpha-D-ribose 1-diphosphate (R01071, EC 2.4.2.17). Catalysed by ATP phosphoribosyltransferase: B0W44_16175; ATP phosphoribosyltransferase regulatory subunit: B0W44_16180.
(2) 1-(5-Phospho-D-ribosyl)-ATP <=> Phosphoribosyl-AMP. 1-(5-Phospho-D-ribosyl)-ATP + H2O <=> Phosphoribosyl-AMP + Diphosphate (R04035, EC 3.6.1.31). Catalysed by phosphoribosyl-AMP cyclohydrolase / phosphoribosyl-ATP pyrophosphohydrolase: B0W44_16145.
(3) Phosphoribosyl-AMP <=> 5-(5-Phospho-D-ribosylaminoformimino)-1-(5-phosphoribosyl)-imidazole-4-carboxamide. Phosphoribosyl-AMP + H2O <=> 5-(5-Phospho-D-ribosylaminoformimino)-1-(5-phosphoribosyl)-imidazole-4-carboxamide (R04037, EC 3.5.4.19). Catalysed by phosphoribosyl-AMP cyclohydrolase / phosphoribosyl-ATP pyrophosphohydrolase: B0W44_16145.
(4) 5-(5-Phospho-D-ribosylaminoformimino)-1-(5-phosphoribosyl)-imidazole-4-carboxamide <=> N-(5'-Phospho-D-1'-ribulosylformimino)-5-amino-1-(5''-phospho-D-ribosyl)-4-imidazolecarboxamide (R04640, EC 5.3.1.16). Catalysed by phosphoribosylformimino-5-aminoimidazole carboxamide ribotide isomerase: B0W44_16155.
(5) N-(5'-Phospho-D-1'-ribulosylformimino)-5-amino-1-(5''-phospho-D-ribosyl)-4-imidazolecarboxamide <=> D-erythro-1-(Imidazol-4-yl)glycerol 3-phosphate. N-(5'-Phospho-D-1'-ribulosylformimino)-5-amino-1-(5''-phospho-D-ribosyl)-4-imidazolecarboxamide + L-Glutamine <=> D-erythro-1-(Imidazol-4-yl)glycerol 3-phosphate + 1-(5'-Phosphoribosyl)-5-amino-4-imidazolecarboxamide + L-Glutamate (R04558, EC 4.3.2.10). Catalysed by imidazole glycerol-phosphate synthase subunit HisF: B0W44_16150; imidazole glycerol-phosphate synthase subunit HisH: B0W44_16160.
(6) D-erythro-1-(Imidazol-4-yl)glycerol 3-phosphate <=> 3-(Imidazol-4-yl)-2-oxopropyl phosphate. D-erythro-1-(Imidazol-4-yl)glycerol 3-phosphate <=> 3-(Imidazol-4-yl)-2-oxopropyl phosphate + H2O (R03457, EC 4.2.1.19). Catalysed by imidazoleglycerol-phosphate dehydratase: B0W44_16165.
(7) 3-(Imidazol-4-yl)-2-oxopropyl phosphate <=> L-Histidinol phosphate. L-Histidinol phosphate + 2-Oxoglutarate <=> 3-(Imidazol-4-yl)-2-oxopropyl phosphate + L-Glutamate (R03243, EC 2.6.1.9). Catalysed by histidinol-phosphate aminotransferase: B0W44_01325, B0W44_14065.
(8) L-Histidinol phosphate <=> L-Histidinol. Reaction R03013. No gene is listed for this step.
(9) L-Histidinol <=> L-Histidinal. L-Histidinol + NAD+ <=> L-Histidinal + NADH + H+ (R03012, EC 1.1.1.23). Catalysed by histidinol dehydrogenase: B0W44_16170.
(10) L-Histidinal <=> L-Histidine. L-Histidinal + H2O + NAD+ <=> L-Histidine + NADH + H+ (R01163, EC 1.1.1.23). Catalysed by histidinol dehydrogenase: B0W44_16170.

[Heme biosynthesis, plants and bacteria, glutamate => heme (module M00121, partly present)]
(1) L-Glutamate <=> L-Glutamyl-tRNA(Glu). Reaction R05578. No gene is listed for this step.
(2) L-Glutamyl-tRNA(Glu) <=> (S)-4-Amino-5-oxopentanoate. L-Glutamyl-tRNA(Glu) + NADPH + H+ <=> (S)-4-Amino-5-oxopentanoate + tRNA(Glu) + NADP+ (R04109, EC 1.2.1.70). Catalysed by glutamyl-tRNA reductase: B0W44_04545.
(3) (S)-4-Amino-5-oxopentanoate <=> 5-Aminolevulinate. 5-Aminolevulinate <=> (S)-4-Amino-5-oxopentanoate (R02272, EC 5.4.3.8). Catalysed by glutamate-1-semialdehyde 2,1-aminomutase: B0W44_02695, B0W44_04570, B0W44_11595.
(4) 5-Aminolevulinate <=> Porphobilinogen. 2 5-Aminolevulinate <=> Porphobilinogen + 2 H2O (R00036, EC 4.2.1.24). Catalysed by porphobilinogen synthase: B0W44_04565.
(5) Porphobilinogen <=> Hydroxymethylbilane. 4 Porphobilinogen + H2O <=> Hydroxymethylbilane + 4 Ammonia (R00084, EC 2.5.1.61). Catalysed by hydroxymethylbilane synthase: B0W44_04555.
(6) Hydroxymethylbilane <=> Uroporphyrinogen III. Hydroxymethylbilane <=> Uroporphyrinogen III + H2O (R03165, EC 4.2.1.75). Catalysed by uroporphyrinogen-III synthase: B0W44_04560.
(7) Uroporphyrinogen III <=> Coproporphyrinogen III. Uroporphyrinogen III <=> Coproporphyrinogen III + 4 CO2 (R03197, EC 4.1.1.37). Catalysed by uroporphyrinogen decarboxylase: B0W44_02325.
(8) Coproporphyrinogen III <=> Protoporphyrinogen IX. Coproporphyrinogen III + 2 S-Adenosyl-L-methionine <=> Protoporphyrinogen IX + 2 CO2 + 2 L-Methionine + 2 5'-Deoxyadenosine (R06895, EC 1.3.98.3). Catalysed by oxygen-independent coproporphyrinogen III oxidase: B0W44_06130.
(9) Protoporphyrinogen IX <=> Protoporphyrin. Protoporphyrinogen IX + 3 Oxygen <=> Protoporphyrin + 3 Hydrogen peroxide (R03222, EC 1.3.3.4). Catalysed by protoporphyrinogen/coproporphyrinogen III oxidase: B0W44_02315.
(10) Protoporphyrin <=> Heme. Protoporphyrin + Fe2+ <=> Heme + 2 H+ (R00310, EC 4.98.1.1). Catalysed by protoporphyrin/coproporphyrin ferrochelatase: B0W44_02320.

[Menaquinone biosynthesis, chorismate (+ polyprenyl-PP) => menaquinol (module M00116, partly present)]
(1) Chorismate <=> Isochorismate (R01717, EC 5.4.4.2). Catalysed by menaquinone-specific isochorismate synthase: B0W44_12845.
(2) Isochorismate <=> 2-Succinyl-5-enolpyruvyl-6-hydroxy-3-cyclohexene-1-carboxylate. Isochorismate + 2-Oxoglutarate <=> 2-Succinyl-5-enolpyruvyl-6-hydroxy-3-cyclohexene-1-carboxylate + CO2 (R08165, EC 2.2.1.9). Catalysed by 2-succinyl-5-enolpyruvyl-6-hydroxy-3-cyclohexene-1-carboxylate synthase: B0W44_12850.
(3) 2-Succinyl-5-enolpyruvyl-6-hydroxy-3-cyclohexene-1-carboxylate <=> (1R,6R)-6-Hydroxy-2-succinylcyclohexa-2,4-diene-1-carboxylate. 2-Succinyl-5-enolpyruvyl-6-hydroxy-3-cyclohexene-1-carboxylate <=> (1R,6R)-6-Hydroxy-2-succinylcyclohexa-2,4-diene-1-carboxylate + Pyruvate (R08166, EC 4.2.99.20). Catalysed by 2-succinyl-6-hydroxy-2,4-cyclohexadiene-1-carboxylate synthase: B0W44_12855.
(4) (1R,6R)-6-Hydroxy-2-succinylcyclohexa-2,4-diene-1-carboxylate <=> 2-Succinylbenzoate. 2-Succinylbenzoate + H2O <=> (1R,6R)-6-Hydroxy-2-succinylcyclohexa-2,4-diene-1-carboxylate (R04031, EC 4.2.1.113). Catalysed by o-succinylbenzoate synthase: B0W44_09770.
(5) 2-Succinylbenzoate <=> 2-Succinylbenzoyl-CoA. ATP + 2-Succinylbenzoate + CoA <=> AMP + Diphosphate + 2-Succinylbenzoyl-CoA (R04030, EC 6.2.1.26). Catalysed by o-succinylbenzoate---CoA ligase: B0W44_12865.
(6) 2-Succinylbenzoyl-CoA <=> 1,4-Dihydroxy-2-naphthoyl-CoA. 2-Succinylbenzoyl-CoA <=> 1,4-Dihydroxy-2-naphthoyl-CoA + H2O (R07263, EC 4.1.3.36). Catalysed by naphthoate synthase: B0W44_12860.
(7) 1,4-Dihydroxy-2-naphthoyl-CoA <=> 1,4-Dihydroxy-2-naphthoate. Reaction R07262. No gene is listed for this step.
(8) 1,4-Dihydroxy-2-naphthoate + all-trans-Polyprenyl diphosphate <=> Demethylmenaquinol. all-trans-Polyprenyl diphosphate + 1,4-Dihydroxy-2-naphthoate <=> Demethylmenaquinol + Diphosphate + CO2 (R10757, EC 2.5.1.74). Catalysed by 1,4-dihydroxy-2-naphthoate polyprenyltransferase: B0W44_12840.
(9) Demethylmenaquinol <=> Menaquinol. Demethylmenaquinol + S-Adenosyl-L-methionine <=> Menaquinol + S-Adenosyl-L-homocysteine (R09736, EC 2.1.1.163). Catalysed by demethylmenaquinone methyltransferase / 2-methoxy-6-polyprenyl-1,4-benzoquinol methylase: B0W44_13790.

[C5 isoprenoid biosynthesis, non-mevalonate pathway (module M00096, partly present)]
(1) D-Glyceraldehyde 3-phosphate + Pyruvate <=> 1-Deoxy-D-xylulose 5-phosphate. Pyruvate + D-Glyceraldehyde 3-phosphate <=> 1-Deoxy-D-xylulose 5-phosphate + CO2 (R05636, EC 2.2.1.7). Catalysed by 1-deoxy-D-xylulose-5-phosphate synthase: B0W44_13360.
(2) 1-Deoxy-D-xylulose 5-phosphate <=> 2-C-Methyl-D-erythritol 4-phosphate. 2-C-Methyl-D-erythritol 4-phosphate + NADP+ <=> 1-Deoxy-D-xylulose 5-phosphate + NADPH + H+ (R05688, EC 1.1.1.267). Catalysed by 1-deoxy-D-xylulose-5-phosphate reductoisomerase: B0W44_14995.
(3) 2-C-Methyl-D-erythritol 4-phosphate <=> 4-(Cytidine 5'-diphospho)-2-C-methyl-D-erythritol. 2-C-Methyl-D-erythritol 4-phosphate + CTP <=> 4-(Cytidine 5'-diphospho)-2-C-methyl-D-erythritol + Diphosphate (R05633, EC 2.7.7.60). Catalysed by 2-C-methyl-D-erythritol 4-phosphate cytidylyltransferase: B0W44_00550.
(4) 4-(Cytidine 5'-diphospho)-2-C-methyl-D-erythritol <=> 2-Phospho-4-(cytidine 5'-diphospho)-2-C-methyl-D-erythritol. 4-(Cytidine 5'-diphospho)-2-C-methyl-D-erythritol + ATP <=> 2-Phospho-4-(cytidine 5'-diphospho)-2-C-methyl-D-erythritol + ADP (R05634, EC 2.7.1.148). Catalysed by 4-diphosphocytidyl-2-C-methyl-D-erythritol kinase: B0W44_00245.
(5) 2-Phospho-4-(cytidine 5'-diphospho)-2-C-methyl-D-erythritol <=> 2-C-Methyl-D-erythritol 2,4-cyclodiphosphate. 2-Phospho-4-(cytidine 5'-diphospho)-2-C-methyl-D-erythritol <=> 2-C-Methyl-D-erythritol 2,4-cyclodiphosphate + CMP (R05637, EC 4.6.1.12). Catalysed by 2-C-methyl-D-erythritol 2,4-cyclodiphosphate synthase: B0W44_00555.
(6) 2-C-Methyl-D-erythritol 2,4-cyclodiphosphate <=> 1-Hydroxy-2-methyl-2-butenyl 4-diphosphate. 2-C-Methyl-D-erythritol 2,4-cyclodiphosphate + 2 Reduced ferredoxin <=> 1-Hydroxy-2-methyl-2-butenyl 4-diphosphate + H2O + 2 Oxidized ferredoxin (R08689, EC 1.17.7.1). Catalysed by (E)-4-hydroxy-3-methylbut-2-enyl-diphosphate synthase: B0W44_02825. Alternatively: 1-Hydroxy-2-methyl-2-butenyl 4-diphosphate + H2O + Oxidized flavodoxin <=> 2-C-Methyl-D-erythritol 2,4-cyclodiphosphate + Reduced flavodoxin (R10859, EC 1.17.7.3). Catalysed by (E)-4-hydroxy-3-methylbut-2-enyl-diphosphate synthase: B0W44_02825.
(7) 1-Hydroxy-2-methyl-2-butenyl 4-diphosphate <=> Isopentenyl diphosphate. 1-Hydroxy-2-methyl-2-butenyl 4-diphosphate + 2 Reduced ferredoxin + 2 H+ <=> Isopentenyl diphosphate + 2 Oxidized ferredoxin + H2O (R05884, EC 1.17.7.4). Catalysed by 4-hydroxy-3-methylbut-2-en-1-yl diphosphate reductase: B0W44_08460.
(8) Isopentenyl diphosphate <=> Dimethylallyl diphosphate. Reaction R01123. No gene is listed for this step.

[Lysine biosynthesis, DAP aminotransferase pathway, aspartate => lysine (module M00527, partly present)]
(1) L-Aspartate <=> 4-Phospho-L-aspartate. Reaction R00480 (B0W44_11650, B0W44_14875), as in step 1 of module M00018.
(2) 4-Phospho-L-aspartate <=> L-Aspartate 4-semialdehyde. Reaction R02291 (B0W44_14880), as in step 2 of module M00018.
(3) L-Aspartate 4-semialdehyde <=> (2S,4S)-4-Hydroxy-2,3,4,5-tetrahydrodipicolinate. L-Aspartate 4-semialdehyde + Pyruvate <=> (2S,4S)-4-Hydroxy-2,3,4,5-tetrahydrodipicolinate + H2O (R10147, EC 4.3.3.7). Catalysed by 4-hydroxy-tetrahydrodipicolinate synthase: B0W44_14870.
(4) (2S,4S)-4-Hydroxy-2,3,4,5-tetrahydrodipicolinate <=> 2,3,4,5-Tetrahydrodipicolinate. Reaction R04198 or R04199. No gene is listed for this step.
(5) 2,3,4,5-Tetrahydrodipicolinate <=> LL-2,6-Diaminoheptanedioate. LL-2,6-Diaminoheptanedioate + 2-Oxoglutarate <=> 2,3,4,5-Tetrahydrodipicolinate + L-Glutamate + H2O (R07613, EC 2.6.1.83). Catalysed by LL-diaminopimelate aminotransferase: B0W44_01455, B0W44_11735.
(6) LL-2,6-Diaminoheptanedioate <=> meso-2,6-Diaminoheptanedioate (R02735, EC 5.1.1.7). Catalysed by diaminopimelate epimerase: B0W44_01460.
(7) meso-2,6-Diaminoheptanedioate <=> L-Lysine. meso-2,6-Diaminoheptanedioate <=> L-Lysine + CO2 (R00451, EC 4.1.1.20). Catalysed by diaminopimelate decarboxylase: B0W44_13555.

[Shikimate pathway, phosphoenolpyruvate + erythrose-4P => chorismate (module M00022, partly present)]
(1) Phosphoenolpyruvate + D-Erythrose 4-phosphate <=> 2-Dehydro-3-deoxy-D-arabino-heptonate 7-phosphate. Phosphoenolpyruvate + D-Erythrose 4-phosphate + H2O <=> 2-Dehydro-3-deoxy-D-arabino-heptonate 7-phosphate + Orthophosphate (R01826, EC 2.5.1.54). Catalysed by 3-deoxy-7-phosphoheptulonate synthase: B0W44_11305; 3-deoxy-7-phosphoheptulonate synthase / chorismate mutase: B0W44_10095.
(2) 2-Dehydro-3-deoxy-D-arabino-heptonate 7-phosphate <=> 3-Dehydroquinate. 2-Dehydro-3-deoxy-D-arabino-heptonate 7-phosphate <=> 3-Dehydroquinate + Orthophosphate (R03083, EC 4.2.3.4). Catalysed by 3-dehydroquinate synthase: B0W44_13815.
(3) 3-Dehydroquinate <=> 3-Dehydroshikimate. 3-Dehydroquinate <=> 3-Dehydroshikimate + H2O (R03084, EC 4.2.1.10). Catalysed by 3-dehydroquinate dehydratase II: B0W44_13235.
(4) 3-Dehydroshikimate <=> Shikimate. Shikimate + NADP+ <=> 3-Dehydroshikimate + NADPH + H+ (R02413, EC 1.1.1.25). Catalysed by shikimate dehydrogenase: B0W44_05460.
(5) Shikimate <=> Shikimate 3-phosphate. ATP + Shikimate <=> ADP + Shikimate 3-phosphate (R02412, EC 2.7.1.71). Catalysed by shikimate kinase: B0W44_13000.
(6) Shikimate 3-phosphate <=> 5-O-(1-Carboxyvinyl)-3-phosphoshikimate. Reaction R03460. No gene is listed for this step.
(7) 5-O-(1-Carboxyvinyl)-3-phosphoshikimate <=> Chorismate. 5-O-(1-Carboxyvinyl)-3-phosphoshikimate <=> Chorismate + Orthophosphate (R01714, EC 4.2.3.5). Catalysed by chorismate synthase: B0W44_13810.

[Glyoxylate cycle (module M00012, partly present)]
(1) Acetyl-CoA + Oxaloacetate <=> Citrate. Citrate + CoA <=> Acetyl-CoA + H2O + Oxaloacetate (R00351, EC 2.3.3.1). Catalysed by citrate synthase: B0W44_03835, B0W44_08775.
(2) Citrate <=> cis-Aconitate. Citrate <=> cis-Aconitate + H2O (R01325, EC 4.2.1.3). Catalysed by aconitate hydratase: B0W44_06570, B0W44_06840.
(3) cis-Aconitate <=> Isocitrate. Isocitrate <=> cis-Aconitate + H2O (R01900, EC 4.2.1.3). Catalysed by aconitate hydratase: B0W44_06570, B0W44_06840.
(4) Isocitrate <=> Glyoxylate. Reaction R00479. No gene is listed for this step.
(5) Acetyl-CoA + Glyoxylate <=> (S)-Malate. (S)-Malate + CoA <=> Acetyl-CoA + H2O + Glyoxylate (R00472, EC 2.3.3.9). Catalysed by malate synthase: B0W44_11135.
(6) (S)-Malate <=> Oxaloacetate. (S)-Malate + NAD+ <=> Oxaloacetate + NADH + H+ (R00342, EC 1.1.1.37). Catalysed by malate dehydrogenase: B0W44_03845.

[Ornithine-ammonia cycle (module M00978, partly present)]
(1) Ammonia <=> L-Glutamine. ATP + L-Glutamate + Ammonia <=> ADP + Orthophosphate + L-Glutamine (R00253, EC 6.3.1.2). Catalysed by glutamine synthetase: B0W44_01450, B0W44_14650.
(2) L-Glutamine <=> Carbamoyl phosphate. 2 ATP + L-Glutamine + HCO3- + H2O <=> 2 ADP + Orthophosphate + L-Glutamate + Carbamoyl phosphate (R00575, EC 6.3.5.5). Catalysed by carbamoyl-phosphate synthase large subunit: B0W44_16290; carbamoyl-phosphate synthase small subunit: B0W44_06805, B0W44_16295.
(3) Carbamoyl phosphate <=> L-Citrulline. Carbamoyl phosphate + L-Ornithine <=> Orthophosphate + L-Citrulline (R01398, EC 2.1.3.3). Catalysed by ornithine carbamoyltransferase: B0W44_16285.
(4) L-Citrulline <=> N-(L-Arginino)succinate. Reaction R01954. No gene is listed for this step.
(5) N-(L-Arginino)succinate <=> L-Arginine. N-(L-Arginino)succinate <=> Fumarate + L-Arginine (R01086, EC 4.3.2.1). Catalysed by argininosuccinate lyase: B0W44_16275.
(6) L-Arginine <=> CO2 + Ammonia. Reaction R13308. No gene is listed for this step.

[Tryptophan biosynthesis, chorismate => tryptophan (module M00023, partly present)]
(1) Chorismate <=> Anthranilate. Reaction R00985 or R00986. No gene is listed for this step.
(2) Anthranilate <=> N-(5-Phospho-D-ribosyl)anthranilate. Reaction R01073. No gene is listed for this step.
(3) N-(5-Phospho-D-ribosyl)anthranilate <=> 1-(2-Carboxyphenylamino)-1-deoxy-D-ribulose 5-phosphate (R03509, EC 5.3.1.24). Catalysed by phosphoribosylanthranilate isomerase: B0W44_14050.
(4) 1-(2-Carboxyphenylamino)-1-deoxy-D-ribulose 5-phosphate <=> Indoleglycerol phosphate. 1-(2-Carboxyphenylamino)-1-deoxy-D-ribulose 5-phosphate <=> Indoleglycerol phosphate + CO2 + H2O (R03508, EC 4.1.1.48). Catalysed by indole-3-glycerol phosphate synthase: B0W44_14045.
(5) Indoleglycerol phosphate <=> L-Tryptophan. L-Serine + Indoleglycerol phosphate <=> L-Tryptophan + D-Glyceraldehyde 3-phosphate + H2O (R02722, EC 4.2.1.20). Catalysed by tryptophan synthase alpha chain: B0W44_14060; tryptophan synthase beta chain: B0W44_10305.

[Phenylalanine biosynthesis, chorismate => phenylpyruvate => phenylalanine (module M00024, partly present)]
(1) Chorismate <=> Prephenate (R01715, EC 5.4.99.5). Catalysed by chorismate mutase: B0W44_04845; 3-deoxy-7-phosphoheptulonate synthase / chorismate mutase: B0W44_10095.
(2) Prephenate <=> Phenylpyruvate. Prephenate <=> Phenylpyruvate + H2O + CO2 (R01373, EC 4.2.1.51). Catalysed by prephenate dehydratase: B0W44_04870.
(3) Phenylpyruvate <=> L-Phenylalanine. L-Phenylalanine + 2-Oxoglutarate <=> Phenylpyruvate + L-Glutamate (R00694, EC 2.6.1.9). Catalysed by histidinol-phosphate aminotransferase: B0W44_01325, B0W44_14065.

[C10-C20 isoprenoid biosynthesis, bacteria (module M00364, partly present)]
(1) Dimethylallyl diphosphate + Isopentenyl diphosphate <=> Geranyl diphosphate. Dimethylallyl diphosphate + Isopentenyl diphosphate <=> Diphosphate + Geranyl diphosphate (R01658, EC 2.5.1.1). Catalysed by geranylgeranyl diphosphate synthase, type II: B0W44_13350.
(2) Geranyl diphosphate + Isopentenyl diphosphate <=> trans,trans-Farnesyl diphosphate. Geranyl diphosphate + Isopentenyl diphosphate <=> Diphosphate + trans,trans-Farnesyl diphosphate (R02003, EC 2.5.1.10). Catalysed by geranylgeranyl diphosphate synthase, type II: B0W44_13350.
(3) trans,trans-Farnesyl diphosphate + Isopentenyl diphosphate <=> Geranylgeranyl diphosphate. trans,trans-Farnesyl diphosphate + Isopentenyl diphosphate <=> Diphosphate + Geranylgeranyl diphosphate (R02061, EC 2.5.1.29). Catalysed by geranylgeranyl diphosphate synthase, type II: B0W44_13350.

[Further reactions]
- Acetyl-CoA <=> Acetoacetyl-CoA. 2 Acetyl-CoA <=> CoA + Acetoacetyl-CoA (R00238, EC 2.3.1.9). Catalysed by acetyl-CoA C-acetyltransferase: B0W44_11695, B0W44_16670, B0W44_17190.
- Glycolate + Oxygen <=> Glyoxylate + Hydrogen peroxide (R00475, EC 1.1.3.15). Catalysed by glycolate dehydrogenase FAD-linked subunit: B0W44_08910, B0W44_11155; glycolate dehydrogenase FAD-binding subunit: B0W44_11145; glycolate dehydrogenase iron-sulfur subunit: B0W44_08905, B0W44_11150.
- Hydrogen peroxide <=> Oxygen. 2 Hydrogen peroxide <=> Oxygen + 2 H2O (R00009, EC 1.11.1.6). Catalysed by catalase: B0W44_12950.
- Glycine <=> L-Serine. 5,10-Methylenetetrahydrofolate + Glycine + H2O <=> Tetrahydrofolate + L-Serine (R00945, EC 2.1.2.1). Catalysed by glycine hydroxymethyltransferase: B0W44_17050.
- Hydroxypyruvate <=> D-Glycerate. D-Glycerate + NAD+ <=> Hydroxypyruvate + NADH + H+ (R01388, EC 1.1.1.26, 1.1.1.81). Catalysed by glyoxylate reductase: B0W44_10005; glyoxylate/hydroxypyruvate/2-ketogluconate reductase: B0W44_05525.
- Hydroxypyruvate <=> D-Glycerate. D-Glycerate + NADP+ <=> Hydroxypyruvate + NADPH + H+ (R01392, EC 1.1.1.79, 1.1.1.81). Catalysed by glyoxylate/hydroxypyruvate/2-ketogluconate reductase: B0W44_05525.
- Glycine <=> Ammonia. Glycine + Tetrahydrofolate + NAD+ <=> 5,10-Methylenetetrahydrofolate + Ammonia + CO2 + NADH + H+ (R01221, EC 1.4.1.27). Catalysed by glycine cleavage system P protein (glycine dehydrogenase) subunit 1: B0W44_13030; glycine cleavage system P protein (glycine dehydrogenase) subunit 2: B0W44_13035; dihydrolipoyl dehydrogenase: B0W44_03210, B0W44_13430; glycine cleavage system T protein (aminomethyltransferase): B0W44_13025; glycine cleavage system H protein: B0W44_08645.
- 5-Amino-6-(5'-phospho-D-ribitylamino)uracil <=> 5-Amino-6-(1-D-ribitylamino)uracil. 5-Amino-6-(5'-phospho-D-ribitylamino)uracil + H2O <=> 5-Amino-6-(1-D-ribitylamino)uracil + Orthophosphate (R07280, EC 3.1.3.104). Catalysed by 5-amino-6-(5-phospho-D-ribitylamino)uracil phosphatase: B0W44_17335.
- Riboflavin <=> FMN. ATP + Riboflavin <=> ADP + FMN (R00549, EC 2.7.1.26). Catalysed by riboflavin kinase / FMN adenylyltransferase: B0W44_14930.
- FMN <=> FAD. ATP + FMN <=> Diphosphate + FAD (R00161, EC 2.7.7.2). Catalysed by riboflavin kinase / FMN adenylyltransferase: B0W44_14930.
- 2-Methoxy-6-all-trans-polyprenyl-1,4-benzoquinol <=> 5-Methoxy-2-methyl-3-(all-trans-polyprenyl)benzene-1,4-diol. S-Adenosyl-L-methionine + 2-Methoxy-6-all-trans-polyprenyl-1,4-benzoquinol <=> S-Adenosyl-L-homocysteine + 5-Methoxy-2-methyl-3-(all-trans-polyprenyl)benzene-1,4-diol (R09737, EC 2.1.1.201). Catalysed by demethylmenaquinone methyltransferase / 2-methoxy-6-polyprenyl-1,4-benzoquinol methylase: B0W44_13790.
- D-Fructose 6-phosphate <=> D-Mannose 6-phosphate. D-Mannose 6-phosphate <=> D-Fructose 6-phosphate (R00772, EC 5.3.1.8). Catalysed by mannose-6-phosphate isomerase: B0W44_02860.
- Anthraniloyl-CoA <=> 2-Methylquinolin-4-ol. Anthraniloyl-CoA + 2 Malonyl-CoA <=> 2-Methylquinolin-4-ol + 3 CO2 + 3 CoA (R12049, EC 2.3.1.-). Catalysed by acyl carrier protein: B0W44_07070.
- Indoleglycerol phosphate <=> Indole. Indoleglycerol phosphate <=> Indole + D-Glyceraldehyde 3-phosphate (R02340, EC 4.2.1.20). Catalysed by tryptophan synthase alpha chain: B0W44_14060; tryptophan synthase beta chain: B0W44_10305.
- Fe-coproporphyrin III <=> Heme. Fe-coproporphyrin III + 2 Hydrogen peroxide <=> Heme + 2 CO2 + 4 H2O (R11522, EC 1.3.98.5). Catalysed by hydrogen peroxide-dependent heme synthase: B0W44_13830.
- L-Arogenate <=> L-Phenylalanine. L-Arogenate <=> L-Phenylalanine + H2O + CO2 (R00691, EC 4.2.1.51). Catalysed by prephenate dehydratase: B0W44_04870.
- trans,trans-Farnesyl diphosphate <=> di-trans,poly-cis-Undecaprenyl diphosphate. trans,trans-Farnesyl diphosphate + 8 Isopentenyl diphosphate <=> di-trans,poly-cis-Undecaprenyl diphosphate + 8 Diphosphate (R06447, EC 2.5.1.31). Catalysed by undecaprenyl diphosphate synthase: B0W44_15005.
- trans,trans-Farnesyl diphosphate <=> all-trans-Heptaprenyl diphosphate. trans,trans-Farnesyl diphosphate + 4 Isopentenyl diphosphate <=> all-trans-Heptaprenyl diphosphate + 4 Diphosphate (R09247, EC 2.5.1.30). Catalysed by heptaprenyl diphosphate synthase component 1: B0W44_13785; heptaprenyl diphosphate synthase component 2: B0W44_13795.
- Acyl-carrier protein + Malonyl-CoA <=> Malonyl-[acyl-carrier protein]. Malonyl-CoA + Acyl-carrier protein <=> CoA + Malonyl-[acyl-carrier protein] (R01626, EC 2.3.1.39). Catalysed by [acyl-carrier-protein] S-malonyltransferase: B0W44_07060.
- Acetyl-CoA <=> Malonyl-CoA. ATP + Acetyl-CoA + HCO3- <=> ADP + Orthophosphate + Malonyl-CoA (R00742, EC 6.4.1.2). Catalysed by acetyl-CoA carboxylase, biotin carboxylase subunit: B0W44_13310, B0W44_17435; acetyl-CoA carboxylase carboxyl transferase subunit alpha: B0W44_03805; acetyl-CoA carboxylase carboxyl transferase subunit beta: B0W44_03800; acetyl-CoA carboxylase biotin carboxyl carrier protein: B0W44_09680, B0W44_13305, B0W44_17440.
- Acetate <=> Acetyl-CoA. ATP + Acetate + CoA <=> AMP + Diphosphate + Acetyl-CoA (R00235, EC 6.2.1.1). Catalysed by acetyl-CoA synthetase: B0W44_06350, B0W44_10265.
